KBase model GCF_000012885.1: Reactions with no subsystem (part 1 of 2)
Organism: Syntrophotalea carbinolica DSM 2380
227 reactions and 198 genes.

1. palmitoyl-lipoteichoic acid synthesis (n=24), linked, glucose substituted, EC 2.4.1.52
   24 UDP-glucose + Palmitoyllipoteichoic acid (n=24), linked, unsubstituted <-> 24 UDP + Palmitoyllipoteichoic acid (n=24), linked, glucose substituted  (cytosol)
   Genes: PCAR_RS18405

2. FACOAL160(ISO), EC 6.2.1.3
   ATP + CoA + fa6 -> PPi + AMP + fa6coa  (cytosol)
   Genes: PCAR_RS09015 and PCAR_RS10825 and PCAR_RS07040

3. isohexadecanoyl-1-acylglycerol-3-phosphate O-acyltransferase, EC 2.3.1.51
   fa6coa + 1-isohexadecanoyl-sn-glycerol 3-phosphate -> CoA + H+ + 1,2-diisohexadecanoyl-sn-glycerol 3-phosphate  (cytosol)
   Genes: PCAR_RS14490 and PCAR_RS03970 and PCAR_RS15080

4. isohexadecanoyl-phosphatidate cytidylyltransferase, EC 2.7.7.41
   CTP + 1,2-diisohexadecanoyl-sn-glycerol 3-phosphate <-> PPi + H+ + CDP-1,2-diisohexadecanoylglycerol  (cytosol)
   Genes: PCAR_RS10585 and PCAR_RS15075

5. isohexadecanoyl-CDPdiacylglycerol-serine O-phosphatidyltransferase, EC 2.7.8.8
   L-Serine + CDP-1,2-diisohexadecanoylglycerol -> CMP + 2 H+ + Diisohexadecanoylphosphatidylserine  (cytosol)
   Genes: PCAR_RS15195

6. isohexadecanoyl-phosphatidylserine decarboxylase, EC 4.1.1.65
   2 H+ + Diisohexadecanoylphosphatidylserine <-> CO2 + Diisohexadecanoylphosphatidylethanolamine  (cytosol)
   Genes: PCAR_RS10545

7. isohexadecanoyl-CDPdiacylglycerol:sn-glycerol-3-phosphate 3-phosphatidyltransferase, EC 2.7.8.5
   Glycerol-3-phosphate + CDP-1,2-diisohexadecanoylglycerol <-> CMP + Diisohexadecanoylphosphatidylglycerophosphate  (cytosol)
   Genes: PCAR_RS07370 and PCAR_RS15070

8. isohexadecanoyl-Phosphatidylglycerophosphate phosphohydrolase, EC 3.1.3.27
   H2O + Diisohexadecanoylphosphatidylglycerophosphate -> Phosphate + H+ + Diisohexadecanoylphosphatidylglycerol  (cytosol)
   Genes: PCAR_RS13135

9. isohexadecanoyl-cardiolipin synthase
   2 Diisohexadecanoylphosphatidylglycerol <-> Glycerol + Isohexadecanoylcardiolipin (B. subtilis)  (cytosol)
   Genes: PCAR_RS03225 and PCAR_RS11595 and PCAR_RS01995

10. stearoyl-cardiolipin synthase
   2 Phosphatidylglycerol dioctadecanoyl <-> Glycerol + Stearoylcardiolipin (B. subtilis)  (cytosol)
   Genes: PCAR_RS03225 and PCAR_RS11595 and PCAR_RS01995

11. isoheptadecanoyl-cardiolipin synthase
   2 Diisoheptadecanoylphosphatidylglycerol <-> Glycerol + Isoheptadecanoylcardiolipin (B. subtilis)  (cytosol)
   Genes: PCAR_RS03225 and PCAR_RS11595 and PCAR_RS01995

12. anteisoheptadecanoyl-cardiolipin synthase
   2 Dianteisoheptadecanoylphosphatidylglycerol <-> Glycerol + Anteisoheptadecanoylcardiolipin (B. subtilis)  (cytosol)
   Genes: PCAR_RS03225 and PCAR_RS11595 and PCAR_RS01995

13. myristoyl-cardiolipin synthase
   2 Phosphatidylglycerol ditetradecanoyl <-> Glycerol + Myristoylcardiolipin (B. subtilis)  (cytosol)
   Genes: PCAR_RS03225 and PCAR_RS11595 and PCAR_RS01995

14. isopentadecanoyl-cardiolipin synthase
   2 Diisopentadecanoylphosphatidylglycerol <-> Glycerol + Isopentadecanoylcardiolipin (B. subtilis)  (cytosol)
   Genes: PCAR_RS03225 and PCAR_RS11595 and PCAR_RS01995

15. palmitoyl-cardiolipin synthase
   2 Phosphatidylglycerol dihexadecanoyl <-> Glycerol + Palmitoylcardiolipin (B. subtilis)  (cytosol)
   Genes: PCAR_RS03225 and PCAR_RS11595 and PCAR_RS01995

16. isotetradecanoyl-cardiolipin synthase
   2 Diisotetradecanoylphosphatidylglycerol <-> Glycerol + Isotetradecanoylcardiolipin (B. subtilis)  (cytosol)
   Genes: PCAR_RS03225 and PCAR_RS11595 and PCAR_RS01995

17. anteisopentadecanoyl-cardiolipin synthase
   2 Dianteisopentadecanoylphosphatidylglycerol <-> Glycerol + Anteisopentadecanoylcardiolipin (B. subtilis)  (cytosol)
   Genes: PCAR_RS03225 and PCAR_RS11595 and PCAR_RS01995

18. GramNegativeBiomass auto biomass
   35.5403 H2O + 40.1102 ATP + 0.00309647 NAD + 0.00309647 NADP + 0.00309647 CoA + 0.00309647 FAD + 0.00309647 Pyridoxal phosphate + 0.00309647 S-Adenosyl-L-methionine + 0.219088 L-Glutamate + 0.00309647 Heme + 0.00309647 Mn2+ + 0.50987 Glycine + 0.00309647 Zn2+ + 0.427934 L-Alanine + 0.135407 GTP + 0.285438 L-Lysine + 0.200831 L-Aspartate + 0.00309647 GSH + 0.00309647 Sulfate + 0.246697 L-Arginine + 0.0841036 CTP + 0.219088 L-Glutamine + 0.179456 L-Serine + 0.00309647 TPP + 0.00309647 Cu2+ + 0.127801 L-Methionine + 0.0908319 UTP + 0.00309647 Ca2+ + 0.0472019 L-Tryptophan + 0.154519 L-Phenylalanine + 0.120677 L-Tyrosine + 0.0761465 L-Cysteine + 0.00309647 Tetrahydrofolate + 0.00309647 Cl- + 0.375389 L-Leucine + 0.0143858 dATP + 0.00309647 Putrescine + 0.0792636 L-Histidine + 0.184355 L-Proline + 0.200831 L-Asparagine + 0.00309647 Co2+ + 0.352233 L-Valine + 0.211073 L-Threonine + 0.00309647 Calomide + 0.00309647 10-Formyltetrahydrofolate + 0.00309647 K+ + 0.00309647 Riboflavin + 0.0176538 dGTP + 0.00309647 Mg + 0.00309647 Spermidine + 0.241799 L-Isoleucine + 0.00309647 5-Methyltetrahydrofolate + 0.0176538 dCTP + 0.0143858 TTP + 0.00309647 Siroheme + 0.0250106 Bactoprenyl diphosphate + 0.00309647 Fe2+ + 0.00309647 fe3 + 0.00309647 ACP + 0.00309647 2-Demethylmenaquinone 8 + 0.0250106 core oligosaccharide lipid A + 0.00309647 Menaquinone 8 + 0.010648 phosphatidylethanolamine dioctadecanoyl + 0.010648 Phosphatidylglycerol dioctadecanoyl + 0.00309647 Ubiquinone-8 + 0.0250106 Peptidoglycan polymer (n subunits) + 0.010648 Diisoheptadecanoylphosphatidylethanolamine + 0.010648 Dianteisoheptadecanoylphosphatidylethanolamine + 0.010648 Diisoheptadecanoylphosphatidylglycerol + 0.010648 Dianteisoheptadecanoylphosphatidylglycerol + 0.010648 Stearoylcardiolipin (B. subtilis) + 0.010648 Isoheptadecanoylcardiolipin (B. subtilis) + 0.010648 Anteisoheptadecanoylcardiolipin (B. subtilis) + Protein biosynthesis + DNA replication + RNA transcription -> 40 ADP + 39.9969 Phosphate + 0.484597 PPi + 40 H+ + 0.00309647 Dimethylbenzimidazole + 0.00309647 Cobinamide + Biomass + 0.00309647 apo-ACP + 0.0250106 Peptidoglycan polymer (n-1 subunits)  (cytosol)

19. Peptidoglycan subunit synthesis
   Undecaprenyl-diphospho-N-acetylmuramoyl--N-acetylglucosamine-L-ala-D-glu-meso-2-6-diaminopimeloyl-D-ala-D-ala + Peptidoglycan polymer (n-1 subunits) <-> Bactoprenyl diphosphate + Peptidoglycan polymer (n subunits)  (cytosol)
   Genes: PCAR_RS03445 and PCAR_RS00610 and PCAR_RS13940

20. isohexadecanoyl-Diacylglycerol kinase, EC 2.7.1.107
   ATP + 1,2-Diisohexadecanoyl-sn-glycerol <-> ADP + 1,2-diisohexadecanoyl-sn-glycerol 3-phosphate  (cytosol)
   Genes: PCAR_RS07005

21. isohexadecanoyl-glycerol-3-phosphate O-acyltransferase, EC 2.3.1.15
   Glycerol-3-phosphate + fa6coa -> CoA + 1-isohexadecanoyl-sn-glycerol 3-phosphate  (cytosol)
   Genes: PCAR_RS04005 and PCAR_RS08075

22. 14-methyl-pentadecanoyl-ACP:[acyl-carrier-protein] transferase, EC 2.3.1.0
   CoA + 2 H+ + 14-methyl-pentadecanoyl-ACP <-> fa6coa + ACP  (cytosol)
   Genes: PCAR_RS08085

23. [Acyl-carrier-protein] acetyltransferase
   CoA + Myristoyl-ACP <-> Myristoyl-CoA + ACP  (cytosol)
   Genes: PCAR_RS08085

24. myristoyl-glycerol-3-phosphate O-acyltransferase, EC 2.3.1.15
   Glycerol-3-phosphate + Myristoyl-CoA -> CoA + 1-tetradecanoyl-sn-glycerol 3-phosphate  (cytosol)
   Genes: PCAR_RS04005 and PCAR_RS08075

25. myristoyl-1-acylglycerol-3-phosphate O-acyltransferase, EC 2.3.1.51
   H+ + Myristoyl-CoA + 1-tetradecanoyl-sn-glycerol 3-phosphate -> CoA + 1,2-ditetradecanoyl-sn-glycerol 3-phosphate  (cytosol)
   Genes: PCAR_RS14490 and PCAR_RS03970 and PCAR_RS15080

26. stearyl-ACP:[acyl-carrier-protein] transferase, EC 2.3.1.3
   CoA + H+ + Octodecanoyl-ACP <-> strcoa + ACP  (cytosol)
   Genes: PCAR_RS08085

27. stearoyl-1-acylglycerol-3-phosphate O-acyltransferase, EC 2.3.1.51
   H+ + strcoa + 1-octadecanoyl-sn-glycerol 3-phosphate -> CoA + 1,2-dioctadecanoyl-sn-glycerol 3-phosphate  (cytosol)
   Genes: PCAR_RS14490 and PCAR_RS03970 and PCAR_RS15080

28. 13-methyl-tetra-decanoyl-ACP:[acyl-carrier-protein] transferase, EC 2.3.1.0
   CoA + 2 H+ + 13-methyl-tetra-decanoyl-ACP <-> fa3coa + ACP  (cytosol)
   Genes: PCAR_RS08085

29. isopentadecanoyl-glycerol-3-phosphate O-acyltransferase, EC 2.3.1.15
   Glycerol-3-phosphate + fa3coa -> CoA + 1-isopentadecanoyl-sn-glycerol 3-phosphate  (cytosol)
   Genes: PCAR_RS08075 and PCAR_RS04005

30. isopentadecanoyl-1-acylglycerol-3-phosphate O-acyltransferase, EC 2.3.1.51
   fa3coa + 1-isopentadecanoyl-sn-glycerol 3-phosphate -> CoA + H+ + 1,2-diisopentadecanoyl-sn-glycerol 3-phosphate  (cytosol)
   Genes: PCAR_RS14490 and PCAR_RS03970 and PCAR_RS15080

31. isopentadecanoyl-Diacylglycerol kinase, EC 2.7.1.107
   ATP + 1,2-Diisopentadecanoyl-sn-glycerol <-> ADP + 1,2-diisopentadecanoyl-sn-glycerol 3-phosphate  (cytosol)
   Genes: PCAR_RS07005

32. isopentadecanoyl-phosphatidate cytidylyltransferase, EC 2.7.7.41
   CTP + 1,2-diisopentadecanoyl-sn-glycerol 3-phosphate <-> PPi + H+ + CDP-1,2-diisopentadecanoylglycerol  (cytosol)
   Genes: PCAR_RS10585 and PCAR_RS15075

33. isopentadecanoyl-CDPdiacylglycerol:sn-glycerol-3-phosphate 3-phosphatidyltransferase, EC 2.7.8.5
   Glycerol-3-phosphate + CDP-1,2-diisopentadecanoylglycerol <-> CMP + Diisopentadecanoylphosphatidylglycerophosphate  (cytosol)
   Genes: PCAR_RS07370 and PCAR_RS15070

34. isopentadecanoyl-Phosphatidylglycerophosphate phosphohydrolase, EC 3.1.3.27
   H2O + Diisopentadecanoylphosphatidylglycerophosphate -> Phosphate + H+ + Diisopentadecanoylphosphatidylglycerol  (cytosol)
   Genes: PCAR_RS13135

35. isopentadecanoyl-CDPdiacylglycerol-serine O-phosphatidyltransferase, EC 2.7.8.8
   L-Serine + CDP-1,2-diisopentadecanoylglycerol -> CMP + 2 H+ + Diisopentadecanoylphosphatidylserine  (cytosol)
   Genes: PCAR_RS15195

36. isopentadecanoyl-phosphatidylserine decarboxylase, EC 4.1.1.65
   2 H+ + Diisopentadecanoylphosphatidylserine <-> CO2 + Diisopentadecanoylphosphatidylethanolamine  (cytosol)
   Genes: PCAR_RS10545

37. 2-methylbutanoyl-CoA:[acyl-carrier-protein] transferase, EC 2.3.1.0
   2-Methylbutyryl-CoA + ACP <-> CoA + H+ + 2-methylbutyryl-ACP  (cytosol)
   Genes: PCAR_RS08085

38. 4-methyl-3-oxo-hexanoyl-ACP:malonyl-[acyl-carrier-protein] C-acyltransferase (decarboxylating), EC 2.3.1.0
   Malonyl-acyl-carrierprotein- + 2-methylbutyryl-ACP -> CO2 + ACP + 4-methyl-3-oxo-hexanoyl-ACP  (cytosol)
   Genes: PCAR_RS16140 and PCAR_RS14430 and PCAR_RS08100 and PCAR_RS14425 and PCAR_RS08080 and PCAR_RS14500

39. 2-methylpropionyl-CoA:[acyl-carrier-protein] transferase, EC 2.3.1.0
   Isobutyryl-CoA + ACP <-> CoA + H+ + isobutyryl-ACP  (cytosol)
   Genes: PCAR_RS08085

40. 2-methylpropionyl-ACP:malonyl-[acyl-carrier-protein] C-acyltransferase (decarboxylating), EC 2.3.1.0
   Malonyl-acyl-carrierprotein- + isobutyryl-ACP -> CO2 + ACP + 4-methyl-3-oxo-pentanoyl-ACP  (cytosol)
   Genes: PCAR_RS16140 and PCAR_RS14430 and PCAR_RS08100 and PCAR_RS14425 and PCAR_RS08080 and PCAR_RS14500

41. 14-methyl-hexa-decanoyl-ACP:[acyl-carrier-protein] transferase, EC 2.3.1.0
   CoA + 2 H+ + 14-methyl-hexa-decanoyl-ACP <-> fa12coa + ACP  (cytosol)
   Genes: PCAR_RS08085

42. anteisoheptadecanoyl-1-acylglycerol-3-phosphate O-acyltransferase, EC 2.3.1.51
   fa12coa + 1-anteisoheptadecanoyl-sn-glycerol 3-phosphate -> CoA + H+ + 1,2-dianteisoheptadecanoyl-sn-glycerol 3-phosphate  (cytosol)
   Genes: PCAR_RS14490 and PCAR_RS03970 and PCAR_RS15080

43. anteisoheptadecanoyl-Diacylglycerol kinase, EC 2.7.1.107
   ATP + 1,2-Dianteisoheptadecanoyl-sn-glycerol <-> ADP + 1,2-dianteisoheptadecanoyl-sn-glycerol 3-phosphate  (cytosol)
   Genes: PCAR_RS07005

44. anteisoheptadecanoyl-phosphatidate cytidylyltransferase, EC 2.7.7.41
   CTP + 1,2-dianteisoheptadecanoyl-sn-glycerol 3-phosphate <-> PPi + H+ + CDP-1,2-dianteisoheptadecanoylglycerol  (cytosol)
   Genes: PCAR_RS10585 and PCAR_RS15075

45. anteisoheptadecanoyl-CDPdiacylglycerol-serine O-phosphatidyltransferase, EC 2.7.8.8
   L-Serine + CDP-1,2-dianteisoheptadecanoylglycerol -> CMP + 2 H+ + Dianteisoheptadecanoylphosphatidylserine  (cytosol)
   Genes: PCAR_RS15195

46. anteisoheptadecanoyl-phosphatidylserine decarboxylase, EC 4.1.1.65
   2 H+ + Dianteisoheptadecanoylphosphatidylserine <-> CO2 + Dianteisoheptadecanoylphosphatidylethanolamine  (cytosol)
   Genes: PCAR_RS10545

47. anteisoheptadecanoyl-CDPdiacylglycerol:sn-glycerol-3-phosphate 3-phosphatidyltransferase, EC 2.7.8.5
   Glycerol-3-phosphate + CDP-1,2-dianteisoheptadecanoylglycerol <-> CMP + Dianteisoheptadecanoylphosphatidylglycerophosphate  (cytosol)
   Genes: PCAR_RS07370 and PCAR_RS15070

48. anteisoheptadecanoyl-Phosphatidylglycerophosphate phosphohydrolase, EC 3.1.3.27
   H2O + Dianteisoheptadecanoylphosphatidylglycerophosphate -> Phosphate + H+ + Dianteisoheptadecanoylphosphatidylglycerol  (cytosol)
   Genes: PCAR_RS13135

49. anteisoheptadecanoyl-glycerol-3-phosphate O-acyltransferase, EC 2.3.1.15
   Glycerol-3-phosphate + fa12coa -> CoA + 1-anteisoheptadecanoyl-sn-glycerol 3-phosphate  (cytosol)
   Genes: PCAR_RS04005 and PCAR_RS08075

50. 12-methyl-tetra-decanoyl-ACP:[acyl-carrier-protein] transferase, EC 2.3.1.0
   CoA + 2 H+ + 12-methyl-tetra-decanoyl-ACP <-> fa4coa + ACP  (cytosol)
   Genes: PCAR_RS08085

51. anteisopentadecanoyl-glycerol-3-phosphate O-acyltransferase, EC 2.3.1.15
   Glycerol-3-phosphate + fa4coa -> CoA + 1-anteisopentadecanoyl-sn-glycerol 3-phosphate  (cytosol)
   Genes: PCAR_RS08075 and PCAR_RS04005

52. anteisopentadecanoyl-1-acylglycerol-3-phosphate O-acyltransferase, EC 2.3.1.51
   fa4coa + 1-anteisopentadecanoyl-sn-glycerol 3-phosphate -> CoA + H+ + 1,2-dianteisopentadecanoyl-sn-glycerol 3-phosphate  (cytosol)
   Genes: PCAR_RS14490 and PCAR_RS03970 and PCAR_RS15080

53. anteisopentadecanoyl-phosphatidate cytidylyltransferase, EC 2.7.7.41
   CTP + 1,2-dianteisopentadecanoyl-sn-glycerol 3-phosphate <-> PPi + H+ + CDP-1,2-dianteisopentadecanoylglycerol  (cytosol)
   Genes: PCAR_RS10585 and PCAR_RS15075

54. anteisopentadecanoyl-CDPdiacylglycerol-serine O-phosphatidyltransferase, EC 2.7.8.8
   L-Serine + CDP-1,2-dianteisopentadecanoylglycerol -> CMP + 2 H+ + Dianteisopentadecanoylphosphatidylserine  (cytosol)
   Genes: PCAR_RS15195

55. anteisopentadecanoyl-phosphatidylserine decarboxylase, EC 4.1.1.65
   2 H+ + Dianteisopentadecanoylphosphatidylserine <-> CO2 + Dianteisopentadecanoylphosphatidylethanolamine  (cytosol)
   Genes: PCAR_RS10545

56. anteisopentadecanoyl-CDPdiacylglycerol:sn-glycerol-3-phosphate 3-phosphatidyltransferase, EC 2.7.8.5
   Glycerol-3-phosphate + CDP-1,2-dianteisopentadecanoylglycerol <-> CMP + Dianteisopentadecanoylphosphatidylglycerophosphate  (cytosol)
   Genes: PCAR_RS07370 and PCAR_RS15070

57. anteisopentadecanoyl-Phosphatidylglycerophosphate phosphohydrolase, EC 3.1.3.27
   H2O + Dianteisopentadecanoylphosphatidylglycerophosphate -> Phosphate + H+ + Dianteisopentadecanoylphosphatidylglycerol  (cytosol)
   Genes: PCAR_RS13135

58. anteisopentadecanoyl-Diacylglycerol kinase, EC 2.7.1.107
   ATP + 1,2-Dianteisopentadecanoyl-sn-glycerol <-> ADP + 1,2-dianteisopentadecanoyl-sn-glycerol 3-phosphate  (cytosol)
   Genes: PCAR_RS07005

59. 12-methyl-tridecanoyl-ACP:[acyl-carrier-protein] transferase, EC 2.3.1.0
   CoA + 2 H+ + 12-methyl-tridecanoyl-ACP <-> fa1coa + ACP  (cytosol)
   Genes: PCAR_RS08085

60. isotetradecanoyl-1-acylglycerol-3-phosphate O-acyltransferase, EC 2.3.1.51
   fa1coa + 1-isotetradecanoyl-sn-glycerol 3-phosphate -> CoA + H+ + 1,2-diisotetradecanoyl-sn-glycerol 3-phosphate  (cytosol)
   Genes: PCAR_RS14490 and PCAR_RS03970 and PCAR_RS15080

61. isotetradecanoyl-phosphatidate cytidylyltransferase, EC 2.7.7.41
   CTP + 1,2-diisotetradecanoyl-sn-glycerol 3-phosphate <-> PPi + H+ + CDP-1,2-diisotetradecanoylglycerol  (cytosol)
   Genes: PCAR_RS10585 and PCAR_RS15075

62. isotetradecanoyl-CDPdiacylglycerol-serine O-phosphatidyltransferase, EC 2.7.8.8
   L-Serine + CDP-1,2-diisotetradecanoylglycerol -> CMP + 2 H+ + Diisotetradecanoylphosphatidylserine  (cytosol)
   Genes: PCAR_RS15195

63. isotetradecanoyl-phosphatidylserine decarboxylase, EC 4.1.1.65
   2 H+ + Diisotetradecanoylphosphatidylserine <-> CO2 + Diisotetradecanoylphosphatidylethanolamine  (cytosol)
   Genes: PCAR_RS10545

64. isotetradecanoyl-CDPdiacylglycerol:sn-glycerol-3-phosphate 3-phosphatidyltransferase, EC 2.7.8.5
   Glycerol-3-phosphate + CDP-1,2-diisotetradecanoylglycerol <-> CMP + Diisotetradecanoylphosphatidylglycerophosphate  (cytosol)
   Genes: PCAR_RS07370 and PCAR_RS15070

65. isotetradecanoyl-Phosphatidylglycerophosphate phosphohydrolase, EC 3.1.3.27
   H2O + Diisotetradecanoylphosphatidylglycerophosphate -> Phosphate + H+ + Diisotetradecanoylphosphatidylglycerol  (cytosol)
   Genes: PCAR_RS13135

66. isotetradecanoyl-Diacylglycerol kinase, EC 2.7.1.107
   ATP + 1,2-Diisotetradecanoyl-sn-glycerol <-> ADP + 1,2-diisotetradecanoyl-sn-glycerol 3-phosphate  (cytosol)
   Genes: PCAR_RS07005

67. isotetradecanoyl-glycerol-3-phosphate O-acyltransferase, EC 2.3.1.15
   Glycerol-3-phosphate + fa1coa -> CoA + 1-isotetradecanoyl-sn-glycerol 3-phosphate  (cytosol)
   Genes: PCAR_RS08075 and PCAR_RS04005

68. 15-methyl-hexa-decanoyl-ACP:[acyl-carrier-protein] transferase, EC 2.3.1.0
   CoA + 2 H+ + 15-methyl-hexa-decanoyl-ACP <-> fa11coa + ACP  (cytosol)
   Genes: PCAR_RS08085

69. isoheptadecanoyl-glycerol-3-phosphate O-acyltransferase, EC 2.3.1.15
   Glycerol-3-phosphate + fa11coa -> CoA + 1-isoheptadecanoyl-sn-glycerol 3-phosphate  (cytosol)
   Genes: PCAR_RS04005 and PCAR_RS08075

70. isoheptadecanoyl-1-acylglycerol-3-phosphate O-acyltransferase, EC 2.3.1.51
   fa11coa + 1-isoheptadecanoyl-sn-glycerol 3-phosphate -> CoA + H+ + 1,2-diisoheptadecanoyl-sn-glycerol 3-phosphate  (cytosol)
   Genes: PCAR_RS14490 and PCAR_RS03970 and PCAR_RS15080

71. isoheptadecanoyl-Diacylglycerol kinase, EC 2.7.1.107
   ATP + 1,2-Diisoheptadecanoyl-sn-glycerol <-> ADP + 1,2-diisoheptadecanoyl-sn-glycerol 3-phosphate  (cytosol)
   Genes: PCAR_RS07005

72. isoheptadecanoyl-phosphatidate cytidylyltransferase, EC 2.7.7.41
   CTP + 1,2-diisoheptadecanoyl-sn-glycerol 3-phosphate <-> PPi + H+ + CDP-1,2-diisoheptadecanoylglycerol  (cytosol)
   Genes: PCAR_RS10585 and PCAR_RS15075

73. isoheptadecanoyl-CDPdiacylglycerol-serine O-phosphatidyltransferase, EC 2.7.8.8
   L-Serine + CDP-1,2-diisoheptadecanoylglycerol -> CMP + 2 H+ + Diisoheptadecanoylphosphatidylserine  (cytosol)
   Genes: PCAR_RS15195

74. isoheptadecanoyl-phosphatidylserine decarboxylase, EC 4.1.1.65
   2 H+ + Diisoheptadecanoylphosphatidylserine <-> CO2 + Diisoheptadecanoylphosphatidylethanolamine  (cytosol)
   Genes: PCAR_RS10545

75. isoheptadecanoyl-CDPdiacylglycerol:sn-glycerol-3-phosphate 3-phosphatidyltransferase, EC 2.7.8.5
   Glycerol-3-phosphate + CDP-1,2-diisoheptadecanoylglycerol <-> CMP + Diisoheptadecanoylphosphatidylglycerophosphate  (cytosol)
   Genes: PCAR_RS07370 and PCAR_RS15070

76. isoheptadecanoyl-Phosphatidylglycerophosphate phosphohydrolase, EC 3.1.3.27
   H2O + Diisoheptadecanoylphosphatidylglycerophosphate -> Phosphate + H+ + Diisoheptadecanoylphosphatidylglycerol  (cytosol)
   Genes: PCAR_RS13135

77. 3-methylbutanoyl-CoA:[acyl-carrier-protein] transferase, EC 2.3.1.0
   Isovaleryl-CoA + ACP <-> CoA + H+ + isovaleryl-ACP  (cytosol)
   Genes: PCAR_RS08085

78. 3-methylbutanoyl-ACP:malonyl-[acyl-carrier-protein] C-acyltransferase (decarboxylating), EC 2.3.1.0
   Malonyl-acyl-carrierprotein- + isovaleryl-ACP -> CO2 + ACP + 5-methyl-3-oxo-hexanoyl-ACP  (cytosol)
   Genes: PCAR_RS16140 and PCAR_RS14430 and PCAR_RS08100 and PCAR_RS14425 and PCAR_RS08080 and PCAR_RS14500

79. 5-methyl-3-oxo-hexanoyl-ACP:NADP+ oxidoreductase, EC 1.1.1.0
   NADPH + H+ + 5-methyl-3-oxo-hexanoyl-ACP <-> NADP + 5-methyl-3-hydroxy-hexanoyl-ACP  (cytosol)
   Genes: PCAR_RS07680 and PCAR_RS06415 and PCAR_RS14515 and PCAR_RS08090

80. 5-methyl-3-hydroxy-hexanoyl-ACP hydro-lyase, EC 4.2.1.0
   5-methyl-3-hydroxy-hexanoyl-ACP -> H2O + 5-methyl-trans-hex-2-enoyl-ACP  (cytosol)

81. 5-methyl-trans-hex-2-enoyl-ACP:NAD+ oxidoreductase (A-specific), EC 1.3.1.0
   NADH + H+ + 5-methyl-trans-hex-2-enoyl-ACP -> NAD + 5-methyl-hexanoyl-ACP  (cytosol)
   Genes: PCAR_RS11250

82. 5-methyl-hexanoyl-ACP:malonyl-[acyl-carrier-protein] C-acyltransferase (decarboxylating), EC 2.3.1.0
   Malonyl-acyl-carrierprotein- + 5-methyl-hexanoyl-ACP -> CO2 + ACP + 7-methyl-3-oxo-octanoyl-ACP  (cytosol)
   Genes: PCAR_RS16140 and PCAR_RS14430 and PCAR_RS08100 and PCAR_RS14425 and PCAR_RS08080 and PCAR_RS14500

83. 7-methyl-3-oxo-octanoyl-ACP:NADP+ oxidoreductase, EC 1.1.1.0
   NADPH + H+ + 7-methyl-3-oxo-octanoyl-ACP <-> NADP + 7-methyl-3-hydroxy-octanoyl-ACP  (cytosol)
   Genes: PCAR_RS14515 and PCAR_RS06415 and PCAR_RS07680 and PCAR_RS08090

84. 7-methyl-3-hydroxy-octanoyl-ACP hydro-lyase, EC 4.2.1.0
   7-methyl-3-hydroxy-octanoyl-ACP -> H2O + 7-methyl-trans-oct-2-enoyl-ACP  (cytosol)

85. 7-methyl-trans-oct-2-enoyl-ACP:NAD+ oxidoreductase (A-specific), EC 1.3.1.0
   NADH + H+ + 7-methyl-trans-oct-2-enoyl-ACP -> NAD + 7-methyl-octanoyl-ACP  (cytosol)
   Genes: PCAR_RS11250

86. 7-methyl-octanoyl-ACP:malonyl-[acyl-carrier-protein] C-acyltransferase (decarboxylating), EC 2.3.1.0
   Malonyl-acyl-carrierprotein- + 7-methyl-octanoyl-ACP -> CO2 + ACP + 9-methyl-3-oxo-decanoyl-ACP  (cytosol)
   Genes: PCAR_RS14430 and PCAR_RS16140 and PCAR_RS08100 and PCAR_RS14425 and PCAR_RS08080 and PCAR_RS14500

87. 9-methyl-3-oxo-decanoyl-ACP:NADP+ oxidoreductase, EC 1.1.1.0
   NADPH + H+ + 9-methyl-3-oxo-decanoyl-ACP <-> NADP + 9-methyl-3-hydroxy-decanoyl-ACP  (cytosol)
   Genes: PCAR_RS07680 and PCAR_RS06415 and PCAR_RS14515 and PCAR_RS08090

88. 9-methyl-3-hydroxy-decanoyl-ACP hydro-lyase, EC 4.2.1.0
   9-methyl-3-hydroxy-decanoyl-ACP -> H2O + 9-methyl-trans-dec-2-enoyl-ACP  (cytosol)

89. 9-methyl-trans-dec-2-enoyl-ACP:NAD+ oxidoreductase (A-specific), EC 1.3.1.0
   NADH + H+ + 9-methyl-trans-dec-2-enoyl-ACP -> NAD + 9-methyl-decanoyl-ACP  (cytosol)
   Genes: PCAR_RS11250

90. 9-methyl-decanoyl-ACP:malonyl-[acyl-carrier-protein] C-acyltransferase (decarboxylating), EC 2.3.1.0
   Malonyl-acyl-carrierprotein- + 9-methyl-decanoyl-ACP -> CO2 + ACP + 11-methyl-3-oxo-dodecanoyl-ACP  (cytosol)
   Genes: PCAR_RS14430 and PCAR_RS16140 and PCAR_RS08100 and PCAR_RS14425 and PCAR_RS08080 and PCAR_RS14500

91. 11-methyl-3-oxo-dodecanoyl-ACP:NADP+ oxidoreductase, EC 1.1.1.0
   NADPH + H+ + 11-methyl-3-oxo-dodecanoyl-ACP <-> NADP + 11-methyl-3-hydroxy-dodecanoyl-ACP  (cytosol)
   Genes: PCAR_RS14515 and PCAR_RS06415 and PCAR_RS07680 and PCAR_RS08090

92. 11-methyl-3-hydroxy-dodecanoyl-ACP hydro-lyase, EC 4.2.1.0
   11-methyl-3-hydroxy-dodecanoyl-ACP -> H2O + 11-methyl-trans-dodec-2-enoyl-ACP  (cytosol)

93. 11-methyl-trans-dodec-2-enoyl-ACP:NAD+ oxidoreductase (A-specific), EC 1.3.1.0
   NADH + H+ + 11-methyl-trans-dodec-2-enoyl-ACP -> NAD + 11-methyl-dodecanoyl-ACP  (cytosol)
   Genes: PCAR_RS11250

94. 11-methyl-dodecanoyl-ACP:malonyl-[acyl-carrier-protein] C-acyltransferase (decarboxylating), EC 2.3.1.0
   Malonyl-acyl-carrierprotein- + 11-methyl-dodecanoyl-ACP -> CO2 + ACP + 13-methyl-3-oxo-tetra-decanoyl-ACP  (cytosol)
   Genes: PCAR_RS14430 and PCAR_RS16140 and PCAR_RS08100 and PCAR_RS14425 and PCAR_RS08080 and PCAR_RS14500

95. 13-methyl-3-oxo-tetra-decanoyl-ACP:NADP+ oxidoreductase, EC 1.1.1.0
   NADPH + H+ + 13-methyl-3-oxo-tetra-decanoyl-ACP <-> NADP + 13-methyl-3-hydroxy-tetra-decanoyl-ACP  (cytosol)
   Genes: PCAR_RS07680 and PCAR_RS06415 and PCAR_RS14515 and PCAR_RS08090

96. 13-methyl-3-hydroxy-tetra-decanoyl-ACP hydro-lyase, EC 4.2.1.0
   13-methyl-3-hydroxy-tetra-decanoyl-ACP -> H2O + 13-methyl-trans-tetra-dec-2-enoyl-ACP  (cytosol)

97. 13-methyl-trans-tetra-dec-2-enoyl-ACP:NAD+ oxidoreductase (A-specific), EC 1.3.1.0
   NADH + H+ + 13-methyl-trans-tetra-dec-2-enoyl-ACP -> NAD + 13-methyl-tetra-decanoyl-ACP  (cytosol)
   Genes: PCAR_RS11250

98. 13-methyl-tetra-decanoyl-ACP:malonyl-[acyl-carrier-protein] C-acyltransferase (decarboxylating), EC 2.3.1.0
   Malonyl-acyl-carrierprotein- + 13-methyl-tetra-decanoyl-ACP -> CO2 + ACP + 15-methyl-3-oxo-hexa-decanoyl-ACP  (cytosol)
   Genes: PCAR_RS16140 and PCAR_RS14430 and PCAR_RS08100 and PCAR_RS14425 and PCAR_RS08080 and PCAR_RS14500

99. 15-methyl-3-oxo-hexa-decanoyl-ACP:NADP+ oxidoreductase, EC 1.1.1.0
   NADPH + H+ + 15-methyl-3-oxo-hexa-decanoyl-ACP <-> NADP + 15-methyl-3-hydroxy-hexa-decanoyl-ACP  (cytosol)
   Genes: PCAR_RS14515 and PCAR_RS06415 and PCAR_RS07680 and PCAR_RS08090

100. 15-methyl-3-hydroxy-hexa-decanoyl-ACP hydro-lyase, EC 4.2.1.0
   15-methyl-3-hydroxy-hexa-decanoyl-ACP -> H2O + 15-methyl-trans-hexa-dec-2-enoyl-ACP  (cytosol)

101. 15-methyl-trans-hexa-dec-2-enoyl-ACP:NAD+ oxidoreductase (A-specific), EC 1.3.1.0
   NADH + H+ + 15-methyl-trans-hexa-dec-2-enoyl-ACP -> NAD + 15-methyl-hexa-decanoyl-ACP  (cytosol)
   Genes: PCAR_RS11250

102. 4-methyl-3-oxo-pentanoyl-ACP:NADP+ oxidoreductase, EC 1.1.1.0
   NADPH + H+ + 4-methyl-3-oxo-pentanoyl-ACP <-> NADP + 4-methyl-3-hydroxy-pentanoyl-ACP  (cytosol)
   Genes: PCAR_RS07680 and PCAR_RS06415 and PCAR_RS14515 and PCAR_RS08090

103. 4-methyl-3-oxo-hexanoyl-ACP:NADP+ oxidoreductase, EC 1.1.1.0
   NADPH + H+ + 4-methyl-3-oxo-hexanoyl-ACP <-> NADP + 4-methyl-3-hydroxy-hexanoyl-ACP  (cytosol)
   Genes: PCAR_RS07680 and PCAR_RS06415 and PCAR_RS14515 and PCAR_RS08090

104. 4-methyl-3-hydroxy-hexanoyl-ACP hydro-lyase, EC 4.2.1.0
   4-methyl-3-hydroxy-hexanoyl-ACP -> H2O + 4-methyl-trans-hex-2-enoyl-ACP  (cytosol)

105. 4-methyl-trans-hex-2-enoyl-ACP:NAD+ oxidoreductase (A-specific), EC 1.3.1.0
   NADH + H+ + 4-methyl-trans-hex-2-enoyl-ACP -> NAD + 4-methyl-hexanoyl-ACP  (cytosol)
   Genes: PCAR_RS11250

106. 4-methyl-hexanoyl-ACP:malonyl-[acyl-carrier-protein] C-acyltransferase (decarboxylating), EC 2.3.1.0
   Malonyl-acyl-carrierprotein- + 4-methyl-hexanoyl-ACP -> CO2 + ACP + 6-methyl-3-oxo-octanoyl-ACP  (cytosol)
   Genes: PCAR_RS16140 and PCAR_RS14430 and PCAR_RS08100 and PCAR_RS14425 and PCAR_RS08080 and PCAR_RS14500

107. 6-methyl-3-oxo-octanoyl-ACP:NADP+ oxidoreductase, EC 1.1.1.0
   NADPH + H+ + 6-methyl-3-oxo-octanoyl-ACP <-> NADP + 6-methyl-3-hydroxy-octanoyl-ACP  (cytosol)
   Genes: PCAR_RS14515 and PCAR_RS06415 and PCAR_RS07680 and PCAR_RS08090

108. 6-methyl-3-hydroxy-octanoyl-ACP hydro-lyase, EC 4.2.1.0
   6-methyl-3-hydroxy-octanoyl-ACP -> H2O + 6-methyl-trans-oct-2-enoyl-ACP  (cytosol)

109. 6-methyl-trans-oct-2-enoyl-ACP:NAD+ oxidoreductase (A-specific), EC 1.3.1.0
   NADH + H+ + 6-methyl-trans-oct-2-enoyl-ACP -> NAD + 6-methyl-octanoyl-ACP  (cytosol)
   Genes: PCAR_RS11250